One subsystem of Lactobacillus suebicus DSM 5007 = KCTC 3549 (Tjmoutinho/Lactobacillus), a genome-scale metabolic model of Paucilactobacillus suebicus DSM 5007 = KCTC 3549: 5 reactions and 6 genes.
The model file names no subsystems; reactions are grouped by the subsystem or pathway that their identifiers have in BiGG, VMH, KEGG or MetaCyc, so a group may be only a fragment of its pathway.

reaction | equation | compartment | EC | gene rule | PMID
L-cysteinylglycine dipeptidase | H2O + Cys-Gly <=> Glycine + L-Cysteine | cytosol | 3.4.11.1, 3.4.11.2, 3.4.11.23 | (1423807_._3_._peg_._606 or 1423807_._3_._peg_._774) or 1423807_._3_._peg_._1346 | -
gamma-L-Glutamyl-L-cysteine:glycine ligase (ADP-forming) | ATP + Glycine + gamma-Glutamylcysteine => ADP + Phosphate + GSH + H+ | cytosol | 6.3.2.3 | 1423807_._3_._peg_._2013 | -
Glutathione:hydrogen-peroxide oxidoreductase | H2O2 + 2 GSH => 2 H2O + Oxidized glutathione | cytosol | 1.11.1.9 | 1423807_._3_._peg_._903 or 1423807_._3_._peg_._903 | -
Thiosulfate:thiol sulfurtransferase | 2 GSH + H2S2O3 <=> H+ + Sulfite + Oxidized glutathione + H2S | cytosol | 2.8.1.3 | 1423807_._3_._peg_._2363 | -
L-Glutamate:L-cysteine gamma-ligase (ADP-forming) | ATP + L-Glutamate + L-Cysteine => ADP + Phosphate + H+ + gamma-Glutamylcysteine | cytosol | 6.3.2.2 | 1423807_._3_._peg_._2013 | -

Subsystem: Glutathione metabolism